One subsystem of AGORA2 Streptococcus pneumoniae GA02714, a genome-scale metabolic model of Streptococcus pneumoniae GA02714, version 2.01: 7 reactions and 2 genes.

1. Ferrochelatase, Cytosol
   Fe2+ + Protoporphyrin -> 2 H+ + Protoheme  (cytosol)
   Genes: CN53_RS08815

2. glutamate-1-semialdehyde aminotransferase, EC 5.4.3.8
   L-Glutamate 1-semialdehyde <-> 5-Amino-4-oxopentanoate  (cytosol)

3. Porphobilinogen Synthase, EC 4.2.1.24
   2 5-Amino-4-oxopentanoate -> 2 H2O + H+ + Porphobilinogen  (cytosol)

4. Hydroxymethylbilane Synthase, EC 2.5.1.61, 4.3.1.8
   H2O + 4 Porphobilinogen -> Hydroxymethylbilane + 4 Ammonium  (cytosol)

5. Uroporphyrinogen-Iii Synthase, EC 4.2.1.75
   Hydroxymethylbilane -> H2O + Uroporphyrinogen III  (cytosol)

6. Uroporphyrinogen Decarboxylase (Uroporphyrinogen Iii), EC 4.1.1.37
   4 H+ + Uroporphyrinogen III -> 4 CO2 + Coproporphyrinogen III  (cytosol)

7. Coproporphyrinogen Oxidase (O2 Required), EC 1.3.3.3
   Coproporphyrinogen III + 2 H+ + O2 -> 2 CO2 + 2 H2O + Protoporphyrinogen IX  (cytosol)
   Genes: CN53_RS10665

Genes: CN53_RS10665, CN53_RS08815

Subsystem: Heme synthesis